# Cardiolipin Biosynthesis CL(18:2(9Z,12Z)/22:5(7Z,10Z,13Z,16Z,19Z)/22:5(4Z,7Z,10Z,13Z,16Z)/18:1(11Z)) (SMP0079716, PW080732)

Organism: Bos taurus
Category: Metabolic

## Description
Cardiolipin (CL) is an important component of the inner mitochondrial membrane where it constitutes about 20% of the total lipid composition. It is essential for the optimal function of numerous enzymes that are involved in mitochondrial energy metabolism. (Wikipedia) Cardiolipin biosynthesis occurs mainly in the mitochondria, but there also exists an alternative synthesis route for CDP-diacylglycerol that takes place in the endoplasmic reticulum. This second route may supplement this pathway. All membrane-localized enzymes are coloured dark green in the image. First, dihydroxyacetone phosphate (or glycerone phosphate) from glycolysis is used by the cytosolic enzyme glycerol-3-phosphate dehydrogenase [NAD(+)] to synthesize sn-glycerol 3-phosphate. Second, the mitochondrial outer membrane enzyme glycerol-3-phosphate acyltransferase esterifies an acyl-group to the sn-1 position of sn-glycerol 3-phosphate to form 1-acyl-sn-glycerol 3-phosphate (lysophosphatidic acid or LPA). Third, the enzyme 1-acyl-sn-glycerol-3-phosphate acyltransferase converts LPA into phosphatidic acid (PA or 1,2-diacyl-sn-glycerol 3-phosphate) by esterifying an acyl-group to the sn-2 position of the glycerol backbone. PA is then transferred to the inner mitochondrial membrane to continue cardiolipin synthesis. Fourth, magnesium-dependent phosphatidate cytidylyltransferase catalyzes the conversion of PA into CDP-diacylglycerol. Fifth, CDP-diacylglycerol--glycerol-3-phosphate 3-phosphatidyltransferase synthesizes phosphatidylglycerophosphate (PGP). Sixth, phosphatidylglycerophosphatase and protein-tyrosine phosphatase dephosphorylates PGP to form phosphatidylglycerol (PG). Last, cardiolipin synthase catalyzes the synthesis of cardiolipin by transferring a phosphatidyl group from a second CDP-diacylglycerol to PG. It requires a divalent metal cation cofactor.

## Reactions and transport
1. NADH + Dihydroxyacetone phosphate + Hydrogen Ion => NAD + Glycerol 3-phosphate; enzyme: Glycerol-3-phosphate dehydrogenase [NAD(+)], cytoplasmic (GPD1)
2. Linoleoyl-CoA + Glycerol 3-phosphate => Coenzyme A + LPA(18:2(9Z,12Z)/0:0); enzyme: Dihydroxyacetone phosphate acyltransferase (GNPAT)
3. Clupanodonoyl-CoA + LPA(18:2(9Z,12Z)/0:0) => Coenzyme A + PA(18:2(9Z,12Z)/22:5(7Z,10Z,13Z,16Z,19Z)); enzyme: 1-acyl-sn-glycerol-3-phosphate acyltransferase delta (AGPAT4)
4. Transport: PA(18:2(9Z,12Z)/22:5(7Z,10Z,13Z,16Z,19Z)) [Mitochondrial Outer Membrane] => PA(18:2(9Z,12Z)/22:5(7Z,10Z,13Z,16Z,19Z)) [Mitochondrial Inner Membrane]
5. PA(18:2(9Z,12Z)/22:5(7Z,10Z,13Z,16Z,19Z)) + Cytidine triphosphate => CDP-DG(18:2(9Z,12Z)/22:5(7Z,10Z,13Z,16Z,19Z)) + Pyrophosphate; enzyme: Phosphatidate cytidylyltransferase 2 (CDS2); EC 2.7.7.41
6. CDP-DG(18:2(9Z,12Z)/22:5(7Z,10Z,13Z,16Z,19Z)) + Glycerol 3-phosphate => Cytidine monophosphate + PGP(18:2(9Z,12Z)/22:5(7Z,10Z,13Z,16Z,19Z)); enzyme: CDP-diacylglycerol--glycerol-3-phosphate 3-phosphatidyltransferase, mitochondrial (PGS1); EC 2.7.8.5
7. Water + PGP(18:2(9Z,12Z)/22:5(7Z,10Z,13Z,16Z,19Z)) => PG(18:2(9Z,12Z)/22:5(7Z,10Z,13Z,16Z,19Z)) + Phosphate; enzyme: Protein tyrosine phosphatase, mitochondrial 1 (PTPMT1)
8. PG(18:2(9Z,12Z)/22:5(7Z,10Z,13Z,16Z,19Z)) + CDP-DG(22:5(4Z,7Z,10Z,13Z,16Z)/18:1(11Z)) => Cytidine monophosphate + CL(18:2(9Z,12Z)/22:5(7Z,10Z,13Z,16Z,19Z)/22:5(4Z,7Z,10Z,13Z,16Z)/18:1(11Z)); enzyme: CRLS1 protein (CRLS1)

## Linked pathways
Glycolysis via Dihydroxyacetone phosphate

## Proteins
Glycerol-3-phosphate dehydrogenase [NAD(+)], cytoplasmic (GPD1, Q5EA88); Phosphatidate cytidylyltransferase 2 (CDS2, A0JNC1); Dihydroxyacetone phosphate acyltransferase (GNPAT, A4IF87); CDP-diacylglycerol--glycerol-3-phosphate 3-phosphatidyltransferase, mitochondrial (PGS1, Q2KJ28); CRLS1 protein (CRLS1, A5PJS7); Protein tyrosine phosphatase, mitochondrial 1 (PTPMT1, Q2NKZ7); 1-acyl-sn-glycerol-3-phosphate acyltransferase delta (AGPAT4, Q5E9R2)

## Metabolites
CDP-DG(18:2(9Z,12Z)/22:5(7Z,10Z,13Z,16Z,19Z)); CDP-DG(22:5(4Z,7Z,10Z,13Z,16Z)/18:1(11Z)); CL(18:2(9Z,12Z)/22:5(7Z,10Z,13Z,16Z,19Z)/22:5(4Z,7Z,10Z,13Z,16Z)/18:1(11Z)); Clupanodonoyl-CoA; Coenzyme A; Cytidine monophosphate; Cytidine triphosphate; Dihydroxyacetone phosphate; Glycerol 3-phosphate; Hydrogen Ion; LPA(18:2(9Z,12Z)/0:0); Linoleoyl-CoA; NAD; NADH; PA(18:2(9Z,12Z)/22:5(7Z,10Z,13Z,16Z,19Z)); PG(18:2(9Z,12Z)/22:5(7Z,10Z,13Z,16Z,19Z)); PGP(18:2(9Z,12Z)/22:5(7Z,10Z,13Z,16Z,19Z)); Phosphate; Pyrophosphate; Water